Nitrogen metabolism in an organism or community that the file does not name
Subsystem of SRR9222289.asm1 (Gibbons-Lab/2021_microbiome_course_data), a genome-scale metabolic model of an organism or community that the file does not name. It holds 14 reactions and 10 genes.
The model file names no subsystems; reactions are grouped by the subsystem or pathway that their identifiers have in BiGG, VMH, KEGG or MetaCyc, so a group may be only a fragment of its pathway.

reaction | equation | compartment | EC | gene rule | PMID
AGMDA: Agmatine deaminase | Agmatine + H2O => N-Carbamoylputrescine + Ammonium | cytosol | 3.5.3.12 | k141_92_30 | -
CBPAH: N-carbamoylputrescine amidohydrolase | N-Carbamoylputrescine + 2 H2O + H+ => Bicarbonate + Ammonium + Putrescine | cytosol | - | k141_92_29 | -
ALLTN: Allantoinase | Allantoin + H2O => Allantoate + H+ | cytosol | 3.5.2.5 | k141_134_80 | -
GLYCL_2: Glycine cleavage system, cytosol | CO2 + 5,10-Methylenetetrahydrofolate + NADH + Ammonium => Glycine + NAD+ + 5,6,7,8-Tetrahydrofolate | cytosol | 1.4.4.2, 1.8.1.4, 2.1.2.10 | k141_27_63 | -
NHFRBO: NADH:flavorubredoxin oxidoreductase | H+ + NADH + 2 Nitric oxide => H2O + Nitrous oxide + NAD+ | cytosol | 1.7.1.14 | k141_106_27 and k141_5_3 | -
N2OR: Nitrous oxide reductase (nadh) | H+ + Nitrous oxide + NADH => H2O + Nitrogen + NAD+ | cytosol | 1.7.99.6 | k141_16_26 | -
NTRIR2y: Nitrite Reductase (NADPH) | 5 H+ + 3 NADPH + Nitrite => 2 H2O + 3 NADP+ + Ammonium | cytosol | 1.7.1.4 | k141_106_27 | -
NTRIR3pp: Nitrite Reductase (Ubiquinole-8, periplasm) | 2 H+ [periplasm] + Nitrite [periplasm] + 3 Ubiquinol-8 [cytosol] => 2 H2O [periplasm] + Ammonium [periplasm] + 3 Ubiquinone-8 [cytosol] | several | - | k141_16_9 | -
NTRIR4pp: Nitrite Reductase (Menaquinole-8, periplasm) | 2 H+ [periplasm] + 3 Menaquinol 8 [cytosol] + Nitrite [periplasm] => 2 H2O [periplasm] + 3 Menaquinone 8 [cytosol] + Ammonium [periplasm] | several | - | k141_16_9 | -
NTRIRx: Nitrite reductase (NADH) | 4 H+ + 3 NADH + Nitrite => H2O + 3 NAD+ + Ammonium hydroxide | cytosol | - | k141_106_27 | -
NTRIRy: Nitrite reductase (NADPH) | 4 H+ + 3 NADPH + Nitrite => H2O + 3 NADP+ + Ammonium hydroxide | cytosol | 1.7.1.4 | k141_106_27 | -
UGLYCH: Ureidoglycolate hydrolase | H2O + 2 H+ + (-)-Ureidoglycolate => CO2 + Glyoxylate + 2 Ammonium | cytosol | 3.5.1.116, 3.5.3.19 | - | -
GDH1: Glutamate dehydrogenase (NAD) | L-Glutamate + H2O + NAD+ <=> 2-Oxoglutarate + 2 H+ + NADH + Ammonia | cytosol | 1.4.1.2, 1.4.1.3, 1.4.1.4 | k141_40_252 | -
GLMS_syn: L-glutamate ferredoxin oxidoreductase | 2-Oxoglutarate + 2 Reduced ferredoxin + L-Glutamine + 2 H+ => 2 Oxidized ferredoxin + 2 L-Glutamate | cytosol | 1.4.7.1 | k141_92_5 | -

Genes: k141_92_30, k141_134_80, k141_92_29, k141_40_252, k141_92_5, k141_27_63, k141_16_26, k141_106_27, k141_5_3, k141_16_9